Teichoic acid biosynthesis - Haemophilus influenzae F3047 (nontypeable)
KEGG pathway hil00552
Organism: Haemophilus influenzae F3047 (nontypeable) (Prokaryotes > Bacteria > other Gammaproteobacteria > Haemophilus)
Genes are placed on KEGG's reference pathway by orthology. The organism may not use every step.
Class: Metabolism > Glycan biosynthesis and metabolism

[Reactions]
  CDP-choline + (FucNAc4N)1 (GalNAc)2 (Glc)1 (Rib-ol)1 (P)1 (PP-Und)1 => (Cho)1 (FucNAc4N)1 (GalNAc)2 (Glc)1 (Rib-ol)1 (P)2 (PP-Und)1. CDP-choline + G13199 <=> CMP + G13200 (R12821, EC 2.7.8.-). Catalysed by lipopolysaccharide cholinephosphotransferase: licD (HICON_16380), licD (HICON_16110).
  UDP-N-acetyl-D-glucosamine + di-trans,poly-cis-Undecaprenyl phosphate => N-Acetyl-alpha-D-glucosaminyl-diphospho-ditrans,octacis-undecaprenol. UDP-N-acetyl-D-glucosamine + di-trans,poly-cis-Undecaprenyl phosphate <=> N-Acetyl-alpha-D-glucosaminyl-diphospho-ditrans,octacis-undecaprenol + UMP (R12859, EC 2.7.8.33). Catalysed by UDP-GlcNAc:undecaprenyl-phosphate/decaprenyl-phosphate GlcNAc-1-phosphate transferase: wecA (HICON_13730).
